Sphingolipid Metabolism in Komagataella phaffii GS115
Subsystem of P. pastoris model iMT1026 v3 (bcoltman/Kphaffii_NearZero), a genome-scale metabolic model of Komagataella phaffii GS115. It holds 69 reactions and 16 genes.

1. Ceramidase (cer1_16) (CERASE116), EC 3.5.1.23
   H2O + Ceramide-1 (Sphinganine:n-C16:0) → Hexadecanoate + Sphinganine  (cytosol)
   Genes: PAS_chr2-2_0252 or PAS_c034_0025

2. Ceramide-1 synthase (24C) (CERS124), EC 2.3.1.24
   Sphinganine + Tetracosanoyl-CoA → H+ + CoA + Ceramide-1 (Sphinganine:n-C24:0)  (cytosol)
   Genes: PAS_chr1-1_0358 or PAS_chr2-2_0193

3. Ceramidase (cer1_24) (CERASE124), EC 3.5.1.23
   H2O + Ceramide-1 (Sphinganine:n-C24:0) → Sphinganine + tetracosanoate  (cytosol)
   Genes: PAS_chr2-2_0252 or PAS_c034_0025

4. Ceramide-1 synthase (26C) (CERS126), EC 2.3.1.24
   Sphinganine + Hexacosanoyl-CoA → H+ + CoA + Ceramide-1 (Sphinganine:n-C26:0)  (cytosol)
   Genes: PAS_chr1-1_0358 or PAS_chr2-2_0193

5. Ceramidase (cer1_26) (CERASE126), EC 3.5.1.23
   H2O + Ceramide-1 (Sphinganine:n-C26:0) → Sphinganine + hexacosanoate  (cytosol)
   Genes: PAS_chr2-2_0252 or PAS_c034_0025

6. Phytosphingosine synthesis (PSPHS), EC 1.14.13.169
   H+ + Oxygen + NADPH + Sphinganine → H2O + NADP + Phytosphingosine  (cytosol)
   Genes: PAS_chr3_0425

7. Ceramide-2 synthase (24C) (CERS224), EC 2.3.1.24
   Tetracosanoyl-CoA + Phytosphingosine → H+ + CoA + Phytoceramide(C18:C24)  (cytosol)
   Genes: PAS_chr1-1_0358 or PAS_chr2-2_0193

8. Ceramide-3 synthase (24C) (CERS324)
   H+ + Oxygen + NADPH + Phytoceramide(C18:C24) → H2O + NADP + Ceramide-3 (Phytosphingosine:n-C24:0OH)  (cytosol)
   Genes: PAS_chr3_0535

9. Inositol phosphorylceramide synthase (ceramide-3, 24C), yeast-specific (IPCS324_PP)
   phosphatidyl-1D-myo-inositol, yeast-specific + Ceramide-3 (Phytosphingosine:n-C24:0OH) → 1,2-Diacylglycerol, yeast-specific + Inositol phosphorylceramide, ceramide-3 (24C), yeast-specific  (cytosol)
   Genes: PAS_chr2-2_0330

10. inositol phosphorylceramide, ceramide-3 (24C) phospholipase C (IPC324PLC_PP)
   H2O + Inositol phosphorylceramide, ceramide-3 (24C), yeast-specific → H+ + 1D-myo-Inositol 1-phosphate + Ceramide-3 (Phytosphingosine:n-C24:0OH)  (cytosol)
   Genes: PAS_chr4_0866

11. Inositol phosphorylceramide synthase (ceramide-2, 24C), yeast-specific (IPCS224_PP)
   phosphatidyl-1D-myo-inositol, yeast-specific + Phytoceramide(C18:C24) → 1,2-Diacylglycerol, yeast-specific + Inositol phosphorylceramide, ceramide-2 (24C), yeast-specific  (cytosol)
   Genes: PAS_chr2-2_0330

12. inositol phosphorylceramide, ceramide-2 (24C) phospholipase C (IPC224PLC_PP)
   H2O + Inositol phosphorylceramide, ceramide-2 (24C), yeast-specific → H+ + 1D-myo-Inositol 1-phosphate + Phytoceramide(C18:C24)  (cytosol)
   Genes: PAS_chr4_0866

13. Ceramidase (cer2_24) (CERASE224), EC 3.5.1.23
   H2O + Phytoceramide(C18:C24) → tetracosanoate + Phytosphingosine  (cytosol)
   Genes: PAS_chr2-2_0252 or PAS_c034_0025

14. Ceramide-2 synthase (26C) (CERS226), EC 2.3.1.24
   Hexacosanoyl-CoA + Phytosphingosine → H+ + CoA + Phytoceramide(C18:C26)  (cytosol)
   Genes: PAS_chr1-1_0358 or PAS_chr2-2_0193

15. Ceramide-3 synthase (26C) (CERS326)
   H+ + Oxygen + NADPH + Phytoceramide(C18:C26) → H2O + NADP + Ceramide-3 (Phytosphingosine:n-C26:0OH)  (cytosol)
   Genes: PAS_chr3_0535

16. Inositol phosphorylceramide synthase (ceramide-3, 26C), yeast-specific (IPCS326_PP)
   phosphatidyl-1D-myo-inositol, yeast-specific + Ceramide-3 (Phytosphingosine:n-C26:0OH) → 1,2-Diacylglycerol, yeast-specific + Inositol phosphorylceramide, ceramide-3 (26C), yeast-specific  (cytosol)
   Genes: PAS_chr2-2_0330

17. inositol phosphorylceramide, ceramide-3 (26C) phospholipase C (IPC326PLC_PP)
   H2O + Inositol phosphorylceramide, ceramide-3 (26C), yeast-specific → H+ + 1D-myo-Inositol 1-phosphate + Ceramide-3 (Phytosphingosine:n-C26:0OH)  (cytosol)
   Genes: PAS_chr4_0866

18. Inositol phosphoryceramide synthase (ceramide-2, 26C), yeast-specific (IPCS226_PP)
   phosphatidyl-1D-myo-inositol, yeast-specific + Phytoceramide(C18:C26) → 1,2-Diacylglycerol, yeast-specific + Inositol phosphorylceramide, ceramide-2 (26C), yeast-specific  (cytosol)
   Genes: PAS_chr2-2_0330

19. inositol phosphorylceramide, ceramide-2 (26C) phospholipase C (IPC226PLC_PP)
   H2O + Inositol phosphorylceramide, ceramide-2 (26C), yeast-specific → H+ + 1D-myo-Inositol 1-phosphate + Phytoceramide(C18:C26)  (cytosol)
   Genes: PAS_chr4_0866

20. Ceramidase (cer2_26) (CERASE226), EC 3.5.1.23
   H2O + Phytoceramide(C18:C26) → hexacosanoate + Phytosphingosine  (cytosol)
   Genes: PAS_chr2-2_0252 or PAS_c034_0025

21. sphingolipid long chain base kinase (phytosphingosine) (SLCBK2), EC 2.7.1.91
   ATP + Phytosphingosine → H+ + ADP + Phytosphingosine 1-phosphate  (cytosol)
   Genes: PAS_chr3_0399

22. phytosphingosine phosphate lyase (PSPHPL), EC 4.1.2.27
   Phytosphingosine 1-phosphate → Ethanolamine phosphate + 2-Hydroxy-hexadecanal  (cytosol)
   Genes: PAS_chr4_0598

23. sphingolipid long chain base kinase (sphinganine) (SLCBK1), EC 2.7.1.91
   ATP + Sphinganine → H+ + ADP + Sphinganine 1-phosphate  (cytosol)
   Genes: PAS_chr3_0399

24. sphinganine phosphate lyase (SPHPL), EC 4.1.2.27
   Sphinganine 1-phosphate → Ethanolamine phosphate + Hexadecanal  (cytosol)
   Genes: PAS_chr4_0598

25. hexadecanal:NADP+ delta2-oxidoreductase (HXDCEALR), EC 1.3.1.27
   H+ + NADPH + Hexadecenal ⇌ NADP + Hexadecanal  (cytosol)
   Genes: PAS_chr2-1_0072

26. Ceramide-1 hydroxylase (26C) (CERH126), EC 1.14.13.169
   H+ + Oxygen + NADPH + Ceramide-1 (Sphinganine:n-C26:0) → H2O + NADP + Phytoceramide(C18:C26)  (cytosol)
   Genes: PAS_chr3_0425

27. Ceramide-2' synthase (26C) (CERS2d26)
   H+ + Oxygen + NADPH + Ceramide-1 (Sphinganine:n-C26:0) → H2O + NADP + Ceramide-2' (Sphinganine:n-C26:0OH)  (cytosol)
   Genes: PAS_chr3_0535

28. Inositol phosphorylceramide synthase (ceramide-1, 26C), yeast-specific (IPCS126_PP)
   Ceramide-1 (Sphinganine:n-C26:0) + phosphatidyl-1D-myo-inositol, yeast-specific → 1,2-Diacylglycerol, yeast-specific + Inositol phosphorylceramide, ceramide-1 (26C), yeast-specific  (cytosol)
   Genes: PAS_chr2-2_0330

29. inositol phosphorylceramide, ceramide-1 (26C) phospholipase C (IPC126PLC_PP)
   H2O + Inositol phosphorylceramide, ceramide-1 (26C), yeast-specific → H+ + 1D-myo-Inositol 1-phosphate + Ceramide-1 (Sphinganine:n-C26:0)  (cytosol)
   Genes: PAS_chr4_0866

30. Ceramide-1 hydroxylase (24C) (CERH124), EC 1.14.13.169
   H+ + Oxygen + NADPH + Ceramide-1 (Sphinganine:n-C24:0) → H2O + NADP + Phytoceramide(C18:C24)  (cytosol)
   Genes: PAS_chr3_0425

31. Ceramide-2' synthase (24C) (CERS2d24)
   H+ + Oxygen + NADPH + Ceramide-1 (Sphinganine:n-C24:0) → H2O + NADP + Ceramide-2' (Sphinganine:n-C24:0OH)  (cytosol)
   Genes: PAS_chr3_0535

32. Inositol phosphorylceramide synthase (ceramide-1, 24C), yeast-specific (IPCS124_PP)
   Ceramide-1 (Sphinganine:n-C24:0) + phosphatidyl-1D-myo-inositol, yeast-specific → 1,2-Diacylglycerol, yeast-specific + Inositol phosphorylceramide, ceramide-1 (24C), yeast-specific  (cytosol)
   Genes: PAS_chr2-2_0330

33. inositol phosphorylceramide, ceramide-1 (24C) phospholipase C (IPC124PLC_PP)
   H2O + Inositol phosphorylceramide, ceramide-1 (24C), yeast-specific → H+ + 1D-myo-Inositol 1-phosphate + Ceramide-1 (Sphinganine:n-C24:0)  (cytosol)
   Genes: PAS_chr4_0866

34. Ceramidase (cer1_18) (CERASE118), EC 3.5.1.23
   H2O + Ceramide-1 (Sphinganine:n-C18:0) → octadecanoate + Sphinganine  (cytosol)
   Genes: PAS_chr2-2_0252 or PAS_c034_0025

35. Ceramidase (cer16d4) (CERASE16d4), EC 3.5.1.23
   H2O + Ceramide-1 (Sphinganine:n-C16:1) → Hexadecanoate + sphingosine  (cytosol)
   Genes: PAS_chr2-2_0252 or PAS_c034_0025

36. Sphingosine kinase (SPHK21c), EC 2.7.1.91
   ATP + sphingosine → H+ + ADP + sphingosine 1-phosphate  (cytosol)
   Genes: PAS_chr3_0399

37. Sphingosine phosphate lyase (SGPL12), EC 4.1.2.27
   sphingosine 1-phosphate → Ethanolamine phosphate + Hexadecenal  (cytosol)
   Genes: PAS_chr4_0598

38. Ceramidase (cer18d4) (CERASE18d4), EC 3.5.1.23
   H2O + Ceramide-1 (Sphinganine:n-C18:1) → octadecanoate + sphingosine  (cytosol)
   Genes: PAS_chr2-2_0252 or PAS_c034_0025

39. sphingoid base-phosphate phosphatase (sphingosine 1-phosphate), endoplasmic reticulum (SBPP3er), EC 3.1.3.4
   H2O + sphingosine 1-phosphate → Phosphate + sphingosine  (endoplasmic Reticulum)
   Genes: PAS_chr3_0597

40. mannose-(inositol-P)2-ceramide synthase (ceramide-1, 24C), yeast-specific (MIP2CS124_PP)
   phosphatidyl-1D-myo-inositol, yeast-specific + mannose-inositol phosphorylceramide, ceramide-1 (24C), yeast-specific → 1,2-Diacylglycerol, yeast-specific + mannose-(inositol-P)2-ceramide, ceramide-1 (24C), yeast-specific  (cytosol)
   Genes: PAS_chr3_0735

41. Mannose-(inositol-P)2-ceramide, ceramide-1 (24C) phospholipase C (MIP2C124PLC_PP)
   H2O + mannose-(inositol-P)2-ceramide, ceramide-1 (24C), yeast-specific → H+ + Ceramide-1 (Sphinganine:n-C24:0) + Mannose-(inositol-P)2  (cytosol)
   Genes: PAS_chr4_0866

42. mannose-(inositol-P)2-ceramide synthase (ceramide-1, 26C), yeast-specific (MIP2CS126_PP)
   phosphatidyl-1D-myo-inositol, yeast-specific + mannose-inositol phosphorylceramide, ceramide-1 (26C), yeast-specific → 1,2-Diacylglycerol, yeast-specific + mannose-(inositol-P)2-ceramide, ceramide-1 (26C), yeast-specific  (cytosol)
   Genes: PAS_chr3_0735

43. Mannose-(inositol-P)2-ceramide, ceramide-1 (26C) phospholipase C (MIP2C126PLC_PP)
   H2O + mannose-(inositol-P)2-ceramide, ceramide-1 (26C), yeast-specific → H+ + Ceramide-1 (Sphinganine:n-C26:0) + Mannose-(inositol-P)2  (cytosol)
   Genes: PAS_chr4_0866

44. mannose-(inositol-P)2-ceramide synthase (ceramide-2, 26C), yeast specific (MIP2CS224_PP)
   phosphatidyl-1D-myo-inositol, yeast-specific + mannose-inositol phosphorylceramide, ceramide-2 (24C), yeast-specific → 1,2-Diacylglycerol, yeast-specific + mannose-(inositol-P)2-ceramide, ceramide-2 (24C), yeast-specific  (cytosol)
   Genes: PAS_chr3_0735

45. Mannose-(inositol-P)2-ceramide, ceramide-2 (24C) phospholipase C (MIP2C224PLC_PP)
   H2O + mannose-(inositol-P)2-ceramide, ceramide-2 (24C), yeast-specific → H+ + Phytoceramide(C18:C24) + Mannose-(inositol-P)2  (cytosol)
   Genes: PAS_chr4_0866

46. mannose-(inositol-P)2-ceramide synthase (ceramide-2, 24C), yeast-specific (MIP2CS226_PP)
   phosphatidyl-1D-myo-inositol, yeast-specific + mannose-inositol phosphorylceramide, ceramide-2 (26C), yeast-specific → 1,2-Diacylglycerol, yeast-specific + mannose-(inositol-P)2-ceramide, ceramide-2 (26C), yeast-specific  (cytosol)
   Genes: PAS_chr3_0735

47. Mannose-(inositol-P)2-ceramide, ceramide-2 (26C) phospholipase C (MIP2C226PLC_PP)
   H2O + mannose-(inositol-P)2-ceramide, ceramide-2 (26C), yeast-specific → H+ + Phytoceramide(C18:C26) + Mannose-(inositol-P)2  (cytosol)
   Genes: PAS_chr4_0866

48. mannose-(inositol-P)2-ceramide synthase (ceramide-3, 24C), yeast specific (MIP2CS324_PP)
   phosphatidyl-1D-myo-inositol, yeast-specific + mannose-inositol phosphorylceramide, ceramide-3 (24C), yeast-specific → 1,2-Diacylglycerol, yeast-specific + mannose-(inositol-P)2-ceramide, ceramide-3 (24C), yeast-specific  (cytosol)
   Genes: PAS_chr3_0735

49. Mannose-(inositol-P)2-ceramide, ceramide-3 (24C) phospholipase C (MIP2C324PLC_PP)
   H2O + mannose-(inositol-P)2-ceramide, ceramide-3 (24C), yeast-specific → H+ + Ceramide-3 (Phytosphingosine:n-C24:0OH) + Mannose-(inositol-P)2  (cytosol)
   Genes: PAS_chr4_0866

50. mannose-(inositol-P)2-ceramide synthase (ceramide-3, 26C), yeast-specific (MIP2CS326_PP)
   phosphatidyl-1D-myo-inositol, yeast-specific + mannose-inositol phosphorylceramide, ceramide-3 (26C) → 1,2-Diacylglycerol, yeast-specific + mannose-(inositol-P)2-ceramide, ceramide-3 (26C), yeast-specific  (cytosol)
   Genes: PAS_chr3_0735

51. Mannose-(inositol-P)2-ceramide, ceramide-3 (26C) phospholipase C (MIP2C326PLC_PP)
   H2O + mannose-(inositol-P)2-ceramide, ceramide-3 (26C), yeast-specific → H+ + Ceramide-3 (Phytosphingosine:n-C26:0OH) + Mannose-(inositol-P)2  (cytosol)
   Genes: PAS_chr4_0866

52. Mannose-inositol phosphorylceramide, ceramide-1 (24C) phospholipase C (MIPC124PLC_PP)
   H2O + mannose-inositol phosphorylceramide, ceramide-1 (24C), yeast-specific → H+ + Ceramide-1 (Sphinganine:n-C24:0) + mannose-1D-myo-Inositol 1-phosphate  (cytosol)
   Genes: PAS_chr4_0866

53. Mannose-inositol phosphorylceramide, ceramide-1 (26C) phospholipase C (MIPC126PLC_PP)
   H2O + mannose-inositol phosphorylceramide, ceramide-1 (26C), yeast-specific → H+ + Ceramide-1 (Sphinganine:n-C26:0) + mannose-1D-myo-Inositol 1-phosphate  (cytosol)
   Genes: PAS_chr4_0866

54. Mannose-inositol phosphorylceramide, ceramide-2 (24C) phospholipase C (MIPC224PLC_PP)
   H2O + mannose-inositol phosphorylceramide, ceramide-2 (24C), yeast-specific → H+ + Phytoceramide(C18:C24) + mannose-1D-myo-Inositol 1-phosphate  (cytosol)
   Genes: PAS_chr4_0866

55. Mannose-inositol phosphorylceramide, ceramide-2 (26C) phospholipase C (MIPC226PLC_PP)
   H2O + mannose-inositol phosphorylceramide, ceramide-2 (26C), yeast-specific → H+ + Phytoceramide(C18:C26) + mannose-1D-myo-Inositol 1-phosphate  (cytosol)
   Genes: PAS_chr4_0866

56. Mannose-inositol phosphorylceramide, ceramide-3 (24C) phospholipase C (MIPC324PLC_PP)
   H2O + mannose-inositol phosphorylceramide, ceramide-3 (24C), yeast-specific → H+ + Ceramide-3 (Phytosphingosine:n-C24:0OH) + mannose-1D-myo-Inositol 1-phosphate  (cytosol)
   Genes: PAS_chr4_0866

57. Mannose-inositol phosphorylceramide, ceramide-3 (26C) phospholipase C (MIPC326PLC_PP)
   H2O + mannose-inositol phosphorylceramide, ceramide-3 (26C) → H+ + Ceramide-3 (Phytosphingosine:n-C26:0OH) + mannose-1D-myo-Inositol 1-phosphate  (cytosol)
   Genes: PAS_chr4_0866

58. sphingoid base-phosphate phosphatase (phytosphingosine 1-phosphate), endoplasmic reticulum (SBPP2er), EC 3.1.3
   H2O + Phytosphingosine 1-phosphate → Phosphate + Phytosphingosine  (endoplasmic Reticulum)
   Genes: PAS_chr3_0597

59. Ceramide-2 synthase (24C), endoplasmic reticular (CERS224er)
   Tetracosanoyl-CoA + Phytosphingosine → H+ + CoA + Phytoceramide(C18:C24)  (endoplasmic Reticulum)
   Genes: PAS_chr1-1_0358 or PAS_chr2-2_0252

60. alkaline ceramidase (ceramide-2), endoplasmic reticulum (CERASE224er), EC 3.5.1.23
   H+ + CoA + Phytoceramide(C18:C24) → Tetracosanoyl-CoA + Phytosphingosine  (endoplasmic Reticulum)
   Genes: PAS_chr2-2_0252

61. Ceramide-2 synthase (26C), endoplasmic reticular (CERS226er)
   Hexacosanoyl-CoA + Phytosphingosine → H+ + CoA + Phytoceramide(C18:C26)  (endoplasmic Reticulum)
   Genes: PAS_chr1-1_0358 or PAS_chr2-2_0252

62. alkaline ceramidase (ceramide-2), endoplasmic reticulum (CERASE226er), EC 3.5.1.23
   H+ + CoA + Phytoceramide(C18:C26) → Hexacosanoyl-CoA + Phytosphingosine  (endoplasmic Reticulum)
   Genes: PAS_chr2-2_0252

63. Ceramide-1 synthase (26C), endoplasmic reticular (CERS126er), EC 2.3.1.24
   Sphinganine + Hexacosanoyl-CoA → H+ + CoA + Ceramide-1 (Sphinganine:n-C26:0)  (endoplasmic Reticulum)
   Genes: PAS_chr1-1_0358 or PAS_chr2-2_0252

64. alkaline ceramidase (ceramide-1), endoplasmic reticulum (CERASE126er), EC 3.5.1.23
   H+ + CoA + Ceramide-1 (Sphinganine:n-C26:0) → Sphinganine + Hexacosanoyl-CoA  (endoplasmic Reticulum)
   Genes: PAS_chr2-2_0252

65. Ceramide-1 synthase (24C), endoplasmic reticular (CERS124er), EC 2.3.1.24
   Sphinganine + Tetracosanoyl-CoA → H+ + CoA + Ceramide-1 (Sphinganine:n-C24:0)  (endoplasmic Reticulum)
   Genes: PAS_chr1-1_0358 or PAS_chr2-2_0252

66. alkaline ceramidase (ceramide-1), endoplasmic reticulum (CERASE124er), EC 3.5.1.23
   H+ + CoA + Ceramide-1 (Sphinganine:n-C24:0) → Sphinganine + Tetracosanoyl-CoA  (endoplasmic Reticulum)
   Genes: PAS_chr2-2_0252

67. sphingoid base-phosphate phosphatase (sphinganine 1-phosphatase), endoplasmic reticulum (SBPP1er), EC 3.1.3.4, 3.1.3.-
   H2O + Sphinganine 1-phosphate → Phosphate + Sphinganine  (endoplasmic Reticulum)
   Genes: PAS_chr3_0597

68. serine C-palmitoyltransferase (SERPT), EC 2.3.1.50
   H+ + L-Serine + Palmitoyl-CoA → CO2 + CoA + 3-Dehydrosphinganine  (cytosol)
   Genes: PAS_FragB_0040 and PAS_chr3_0733

69. 3-Dehydrosphinganine reductase (3DSPHR), EC 1.1.1.102
   H+ + NADPH + 3-Dehydrosphinganine → NADP + Sphinganine  (cytosol)
   Genes: PAS_chr1-4_0149

Genes: PAS_chr3_0399, PAS_chr2-2_0252, PAS_c034_0025, PAS_chr3_0597, PAS_chr4_0598, PAS_chr2-1_0072, PAS_chr3_0425, PAS_chr3_0535, PAS_chr1-1_0358, PAS_chr4_0866, PAS_chr2-2_0330, PAS_chr3_0735, PAS_chr2-2_0193, PAS_chr1-4_0149, PAS_FragB_0040, PAS_chr3_0733